Glycerophospholipid metabolism in an organism or community that the file does not name (part 2 of 2)
Subsystem of Psychrobacter_sp_S23_bc19_testmultiplegenomes (TheMEMOLab/SalmonMicrobialGenomeAtlas_SMGA), a genome-scale metabolic model of an organism or community that the file does not name. It holds 152 reactions and 26 genes.

reaction | equation | compartment | EC | gene rule | PMID
PGPPI15: isopentadecanoyl-Phosphatidylglycerophosphate phosphohydrolase | H2O + Phosphatidylglycerophosphate (13-methyltetradecanoyl, iso-C15) => Phosphatidylglycerol (13-methyltetradecanoyl, iso-C15) + phosphate | cytosol | - | Psychrobacter_sp._S23_bc19__testmultiplegenomes.RAST.CDS.2994 | -
PGSAI16: isohexadecanoyl-CDPdiacylglycerolsn-glycerol-3-phosphate 3-phosphatidyltransferase | CDP-1,2-diisohexadecanoylglycerol (14-methyl-pentadecanoyl, iso-C16) + Glycerol 3-phosphate => CMP + H+ + Phosphatidylglycerophosphate (14-methylpentadecanoyl, iso-C16) | cytosol | - | Psychrobacter_sp._S23_bc19__testmultiplegenomes.RAST.CDS.2584 | -
PGPPI16: isohexadecanoyl-Phosphatidylglycerophosphate phosphohydrolase | H2O + Phosphatidylglycerophosphate (14-methylpentadecanoyl, iso-C16) => Phosphatidylglycerol (14-methylpentadecanoyl, iso-C16) + phosphate | cytosol | - | Psychrobacter_sp._S23_bc19__testmultiplegenomes.RAST.CDS.2994 | -
PGSAI17: isoheptadecanoyl-CDPdiacylglycerolsn-glycerol-3-phosphate 3-phosphatidyltransferase | CDP-1,2-diisoheptadecanoylglycerol (15-methyl-hexadecanoyl, iso-C17) + Glycerol 3-phosphate => CMP + H+ + Phosphatidylglycerophosphate (15-methyl-hexadecanoyl, iso-C17) | cytosol | - | Psychrobacter_sp._S23_bc19__testmultiplegenomes.RAST.CDS.2584 | -
PGPPI17: isoheptadecanoyl-Phosphatidylglycerophosphate phosphohydrolase | H2O + Phosphatidylglycerophosphate (15-methyl-hexadecanoyl, iso-C17) => Phosphatidylglycerol (15-methyl-hexadecanoyl, iso-C17) + phosphate | cytosol | - | Psychrobacter_sp._S23_bc19__testmultiplegenomes.RAST.CDS.2994 | -
LPLIPAL1A180: Lysophospholipase L1 (2-acylglycerophosphotidate, n-C18:0) | 1-octadecanoyl-sn-glycerol 3-phosphate + H2O => Glycerol 3-phosphate + H+ + octadecanoate (n-C18:0) | cytosol | - | Psychrobacter_sp._S23_bc19__testmultiplegenomes.RAST.CDS.746 or Psychrobacter_sp._S23_bc19__testmultiplegenomes.RAST.CDS.606 | -
PSSA180: Phosphatidylserine syntase (n-C18:0) | CDP-1,2-dioctadecanoylglycerol + L-serine => CMP + H+ + phosphatidylserine (dioctadecanoyl, n-C18:0) | cytosol | 2.7.8.8 | Psychrobacter_sp._S23_bc19__testmultiplegenomes.RAST.CDS.2159 | -
PSD180: Phosphatidylserine decarboxylase (n-C18:0) | H+ + phosphatidylserine (dioctadecanoyl, n-C18:0) => CO2 + phosphatidylethanolamine (dioctadecanoyl, n-C18:0) | cytosol | 4.1.1.65 | Psychrobacter_sp._S23_bc19__testmultiplegenomes.RAST.CDS.82 | -
DAGK181: diacylglycerol kinase (n-C18:1) | 1,2-Diacyl-sn-glycerol (dioctadec-11-enoyl, n-C18:1) + ATP => ADP + H+ + 1,2-dioctadec-11-enoyl-sn-glycerol 3-phosphate | cytosol | - | Psychrobacter_sp._S23_bc19__testmultiplegenomes.RAST.CDS.2038 or Psychrobacter_sp._S23_bc19__testmultiplegenomes.RAST.CDS.73 or Psychrobacter_sp._S23_bc19__testmultiplegenomes.RAST.CDS.1290 | -
GPDDA1: Glycerophosphodiester Phosphodiesterase (Glycerophosphocholine) | sn-Glycero-3-phosphocholine + H2O => Choline + Glycerol 3-phosphate + H+ | cytosol | 3.1.4.2, 3.1.4.46 | Psychrobacter_sp._S23_bc19__testmultiplegenomes.RAST.CDS.717 or Psychrobacter_sp._S23_bc19__testmultiplegenomes.RAST.CDS.2019 or Psychrobacter_sp._S23_bc19__testmultiplegenomes.RAST.CDS.1574 | -
GPDDA3: Glycerophosphodiester phosphodiesterase (Glycerophosphoserine) | Glycerophosphoserine + H2O => Glycerol 3-phosphate + H+ + L-serine | cytosol | 3.1.4.46 | Psychrobacter_sp._S23_bc19__testmultiplegenomes.RAST.CDS.2019 or Psychrobacter_sp._S23_bc19__testmultiplegenomes.RAST.CDS.717 or Psychrobacter_sp._S23_bc19__testmultiplegenomes.RAST.CDS.1574 | -
PSSAAI15: anteisopentadecanoyl-CDPdiacylglycerol-serine O-phosphatidyltransferase | CDP-1,2-dianteisopentadecanoylglycerol (12-methyl-tetradecanoyl, anteiso-C15) + L-serine => CMP + H+ + Phosphatidylserine (12-methyl-tetradecanoyl, anteiso-C15) | cytosol | - | Psychrobacter_sp._S23_bc19__testmultiplegenomes.RAST.CDS.2159 | -
PSDAI15: anteisopentadecanoyl-phosphatidylserine decarboxylase | H+ + Phosphatidylserine (12-methyl-tetradecanoyl, anteiso-C15) => CO2 + Phosphatidylethanolamine (12-methyl-tetradecanoyl, anteiso-C15) | cytosol | - | Psychrobacter_sp._S23_bc19__testmultiplegenomes.RAST.CDS.82 | -
PSSAAI17: anteisoheptadecanoyl-CDPdiacylglycerol-serine O-phosphatidyltransferase | CDP-1,2-dianteisoheptadecanoylglycerol (14-methyl-hexadecanoyl, anteiso-C17) + L-serine => CMP + H+ + Phosphatidylserine (14-methyl-hexadecanoyl, anteiso-C17) | cytosol | - | Psychrobacter_sp._S23_bc19__testmultiplegenomes.RAST.CDS.2159 | -
PSDAI17: anteisoheptadecanoyl-phosphatidylserine decarboxylase | H+ + Phosphatidylserine (14-methyl-hexadecanoyl, anteiso-C17) => CO2 + Phosphatidylethanolamine (14-methyl-hexadecanoyl, anteiso-C17) | cytosol | - | Psychrobacter_sp._S23_bc19__testmultiplegenomes.RAST.CDS.82 | -
PSSAI14: isotetradecanoyl-CDPdiacylglycerol-serine O-phosphatidyltransferase | CDP-1,2-diisotetradecanoylglycerol (12-methyl-tridecanoyl, iso-C14) + L-serine => CMP + H+ + Phosphatidylserine (12-methyl-tridecanoyl, iso-C14) | cytosol | - | Psychrobacter_sp._S23_bc19__testmultiplegenomes.RAST.CDS.2159 | -
PSDI14: isotetradecanoyl-phosphatidylserine decarboxylase | H+ + Phosphatidylserine (12-methyl-tridecanoyl, iso-C14) => CO2 + Phosphatidylethanolamine (12-methyl-tridecanoyl, iso-C14) | cytosol | - | Psychrobacter_sp._S23_bc19__testmultiplegenomes.RAST.CDS.82 | -
PSSAI15: isopentadecanoyl-CDPdiacylglycerol-serine O-phosphatidyltransferase | CDP-1,2-diisopentadecanoylglycerol (13-methyl-tetradecanoyl, iso-C15) + L-serine => CMP + H+ + Phosphatidylserine (13-methyl-tetradecanoyl, iso-C15) | cytosol | - | Psychrobacter_sp._S23_bc19__testmultiplegenomes.RAST.CDS.2159 | -
PSDI15: isopentadecanoyl-phosphatidylserine decarboxylase | H+ + Phosphatidylserine (13-methyl-tetradecanoyl, iso-C15) => CO2 + Phosphatidylethanolamine (13-methyl-tetradecanoyl, iso-C15) | cytosol | - | Psychrobacter_sp._S23_bc19__testmultiplegenomes.RAST.CDS.82 | -
PSSAI16: isohexadecanoyl-CDPdiacylglycerol-serine O-phosphatidyltransferase | CDP-1,2-diisohexadecanoylglycerol (14-methyl-pentadecanoyl, iso-C16) + L-serine => CMP + H+ + Phosphatidylserine (14-methyl-pentadecanoyl, iso-C16) | cytosol | - | Psychrobacter_sp._S23_bc19__testmultiplegenomes.RAST.CDS.2159 | -
PSDI16: isohexadecanoyl-phosphatidylserine decarboxylase | H+ + Phosphatidylserine (14-methyl-pentadecanoyl, iso-C16) => CO2 + Phosphatidylethanolamine (14-methyl-pentadecanoyl, iso-C16) | cytosol | - | Psychrobacter_sp._S23_bc19__testmultiplegenomes.RAST.CDS.82 | -
PSSAI17: isoheptadecanoyl-CDPdiacylglycerol-serine O-phosphatidyltransferase | CDP-1,2-diisoheptadecanoylglycerol (15-methyl-hexadecanoyl, iso-C17) + L-serine => CMP + H+ + Phosphatidylserine (15-methyl-hexadecanoyl, iso-C17) | cytosol | - | Psychrobacter_sp._S23_bc19__testmultiplegenomes.RAST.CDS.2159 | -
PSDI17: isoheptadecanoyl-phosphatidylserine decarboxylase | H+ + Phosphatidylserine (15-methyl-hexadecanoyl, iso-C17) => CO2 + Phosphatidylethanolamine (15-methyl-hexadecanoyl, iso-C17) | cytosol | - | Psychrobacter_sp._S23_bc19__testmultiplegenomes.RAST.CDS.82 | -
IAHDGK: anteisoheptadecanoyl-Diacylglycerol kinase | 1,2-Dianteisoheptadecanoyl-sn-glycerol + ATP => ADP + H+ + 1,2-dianteisoheptadecanoyl-sn-glycerol 3-phosphate (14-methyl-hexadecanoyl, anteiso-C17) | cytosol | - | Psychrobacter_sp._S23_bc19__testmultiplegenomes.RAST.CDS.73 or Psychrobacter_sp._S23_bc19__testmultiplegenomes.RAST.CDS.1290 or Psychrobacter_sp._S23_bc19__testmultiplegenomes.RAST.CDS.2038 | -
DASYNAI17: anteisoheptadecanoyl-phosphatidate cytidylyltransferase | CTP + H+ + 1,2-dianteisoheptadecanoyl-sn-glycerol 3-phosphate (14-methyl-hexadecanoyl, anteiso-C17) => CDP-1,2-dianteisoheptadecanoylglycerol (14-methyl-hexadecanoyl, anteiso-C17) + Diphosphate | cytosol | - | Psychrobacter_sp._S23_bc19__testmultiplegenomes.RAST.CDS.2100 or Psychrobacter_sp._S23_bc19__testmultiplegenomes.RAST.CDS.625 | -
IAPDGK: anteisopentadecanoyl-Diacylglycerol kinase | 1,2-Dianteisopentadecanoyl-sn-glycerol + ATP => ADP + H+ + 1,2-dianteisopentadecanoyl-sn-glycerol 3-phosphate (12-methyl-tetradecanoyl, anteiso-C15) | cytosol | - | Psychrobacter_sp._S23_bc19__testmultiplegenomes.RAST.CDS.1290 or Psychrobacter_sp._S23_bc19__testmultiplegenomes.RAST.CDS.73 or Psychrobacter_sp._S23_bc19__testmultiplegenomes.RAST.CDS.2038 | -
DASYNAI15: anteisopentadecanoyl-phosphatidate cytidylyltransferase | CTP + H+ + 1,2-dianteisopentadecanoyl-sn-glycerol 3-phosphate (12-methyl-tetradecanoyl, anteiso-C15) => CDP-1,2-dianteisopentadecanoylglycerol (12-methyl-tetradecanoyl, anteiso-C15) + Diphosphate | cytosol | - | Psychrobacter_sp._S23_bc19__testmultiplegenomes.RAST.CDS.2100 or Psychrobacter_sp._S23_bc19__testmultiplegenomes.RAST.CDS.625 | -
IHDGK: isoheptadecanoyl-Diacylglycerol kinase | 1,2-Diisoheptadecanoyl-sn-glycerol + ATP => ADP + H+ + 1,2-diisoheptadecanoyl-sn-glycerol 3-phosphate (15-methyl-hexadecanoyl, iso-C17) | cytosol | - | Psychrobacter_sp._S23_bc19__testmultiplegenomes.RAST.CDS.1290 or Psychrobacter_sp._S23_bc19__testmultiplegenomes.RAST.CDS.73 or Psychrobacter_sp._S23_bc19__testmultiplegenomes.RAST.CDS.2038 | -
DASYNI17: isoheptadecanoyl-phosphatidate cytidylyltransferase | CTP + H+ + 1,2-diisoheptadecanoyl-sn-glycerol 3-phosphate (15-methyl-hexadecanoyl, iso-C17) => CDP-1,2-diisoheptadecanoylglycerol (15-methyl-hexadecanoyl, iso-C17) + Diphosphate | cytosol | - | Psychrobacter_sp._S23_bc19__testmultiplegenomes.RAST.CDS.625 or Psychrobacter_sp._S23_bc19__testmultiplegenomes.RAST.CDS.2100 | -
IHXDGK: isohexadecanoyl-Diacylglycerol kinase | 1,2-Diisohexadecanoyl-sn-glycerol + ATP => ADP + H+ + 1,2-diisohexadecanoyl-sn-glycerol 3-phosphate (14-methyl-pentadecanoyl, iso-C16) | cytosol | - | Psychrobacter_sp._S23_bc19__testmultiplegenomes.RAST.CDS.1290 or Psychrobacter_sp._S23_bc19__testmultiplegenomes.RAST.CDS.73 or Psychrobacter_sp._S23_bc19__testmultiplegenomes.RAST.CDS.2038 | -
DASYNI16: isohexadecanoyl-phosphatidate cytidylyltransferase | CTP + H+ + 1,2-diisohexadecanoyl-sn-glycerol 3-phosphate (14-methyl-pentadecanoyl, iso-C16) => CDP-1,2-diisohexadecanoylglycerol (14-methyl-pentadecanoyl, iso-C16) + Diphosphate | cytosol | - | Psychrobacter_sp._S23_bc19__testmultiplegenomes.RAST.CDS.625 or Psychrobacter_sp._S23_bc19__testmultiplegenomes.RAST.CDS.2100 | -
IPDGK: isopentadecanoyl-Diacylglycerol kinase | 1,2-Diisopentadecanoyl-sn-glycerol + ATP => ADP + H+ + 1,2-diisopentadecanoyl-sn-glycerol 3-phosphate (13-methyl-tetradecanoyl, iso-C15) | cytosol | - | Psychrobacter_sp._S23_bc19__testmultiplegenomes.RAST.CDS.73 or Psychrobacter_sp._S23_bc19__testmultiplegenomes.RAST.CDS.1290 or Psychrobacter_sp._S23_bc19__testmultiplegenomes.RAST.CDS.2038 | -
DASYNI15: isopentadecanoyl-phosphatidate cytidylyltransferase | CTP + H+ + 1,2-diisopentadecanoyl-sn-glycerol 3-phosphate (13-methyl-tetradecanoyl, iso-C15) => CDP-1,2-diisopentadecanoylglycerol (13-methyl-tetradecanoyl, iso-C15) + Diphosphate | cytosol | - | Psychrobacter_sp._S23_bc19__testmultiplegenomes.RAST.CDS.2100 or Psychrobacter_sp._S23_bc19__testmultiplegenomes.RAST.CDS.625 | -
ITDGK: isotetradecanoyl-Diacylglycerol kinase | 1,2-Diisotetradecanoyl-sn-glycerol + ATP => ADP + H+ + 1,2-diisotetradecanoyl-sn-glycerol 3-phosphate (12-methyl-tridecanoyl, iso-C14) | cytosol | - | Psychrobacter_sp._S23_bc19__testmultiplegenomes.RAST.CDS.1290 or Psychrobacter_sp._S23_bc19__testmultiplegenomes.RAST.CDS.73 or Psychrobacter_sp._S23_bc19__testmultiplegenomes.RAST.CDS.2038 | -
DASYNI14: isotetradecanoyl-phosphatidate cytidylyltransferase | CTP + H+ + 1,2-diisotetradecanoyl-sn-glycerol 3-phosphate (12-methyl-tridecanoyl, iso-C14) => CDP-1,2-diisotetradecanoylglycerol (12-methyl-tridecanoyl, iso-C14) + Diphosphate | cytosol | - | Psychrobacter_sp._S23_bc19__testmultiplegenomes.RAST.CDS.2100 or Psychrobacter_sp._S23_bc19__testmultiplegenomes.RAST.CDS.625 | -
LPLIPAL1E120: Lysophospholipase L1 (2-acylglycerophosphoethanolamine, n-C12:0) | 1-Acyl-sn-glycero-3-phosphoethanolamine (n-C12:0) + H2O => laurate + sn-Glycero-3-phosphoethanolamine + H+ | cytosol | - | Psychrobacter_sp._S23_bc19__testmultiplegenomes.RAST.CDS.606 or Psychrobacter_sp._S23_bc19__testmultiplegenomes.RAST.CDS.746 | -
GPDDA2: Glycerophosphodiester phosphodiesterase (Glycerophosphoethanolamine) | sn-Glycero-3-phosphoethanolamine + H2O => Ethanolamine + Glycerol 3-phosphate + H+ | cytosol | 3.1.4.2, 3.1.4.46 | Psychrobacter_sp._S23_bc19__testmultiplegenomes.RAST.CDS.1574 or Psychrobacter_sp._S23_bc19__testmultiplegenomes.RAST.CDS.717 or Psychrobacter_sp._S23_bc19__testmultiplegenomes.RAST.CDS.2019 | -
LPLIPAL1E140: Lysophospholipase L1 (2-acylglycerophosphoethanolamine, n-C14:0) | 1-Acyl-sn-glycero-3-phosphoethanolamine (n-C14:0) + H2O => sn-Glycero-3-phosphoethanolamine + H+ + tetradecanoate (n-C14:0) | cytosol | - | Psychrobacter_sp._S23_bc19__testmultiplegenomes.RAST.CDS.606 or Psychrobacter_sp._S23_bc19__testmultiplegenomes.RAST.CDS.746 | -
LPLIPAL1E141: Lysophospholipase L1 (2-acylglycerophosphoethanolamine, n-C14:1) | 1-Acyl-sn-glycero-3-phosphoethanolamine (n-C14:1) + H2O => sn-Glycero-3-phosphoethanolamine + H+ + tetradecenoate (n-C14:1) | cytosol | - | Psychrobacter_sp._S23_bc19__testmultiplegenomes.RAST.CDS.746 or Psychrobacter_sp._S23_bc19__testmultiplegenomes.RAST.CDS.606 | -
LPLIPAL1E160: Lysophospholipase L1 (2-acylglycerophosphoethanolamine, n-C16:0) | 1-Acyl-sn-glycero-3-phosphoethanolamine (n-C16:0) + H2O => sn-Glycero-3-phosphoethanolamine + H+ + Hexadecanoate (n-C16:0) | cytosol | - | Psychrobacter_sp._S23_bc19__testmultiplegenomes.RAST.CDS.746 or Psychrobacter_sp._S23_bc19__testmultiplegenomes.RAST.CDS.606 | -
LPLIPAL1E161: Lysophospholipase L1 (2-acylglycerophosphoethanolamine, n-C16:1) | 1-Acyl-sn-glycero-3-phosphoethanolamine (n-C16:1) + H2O => sn-Glycero-3-phosphoethanolamine + H+ + Hexadecenoate (n-C16:1) | cytosol | - | Psychrobacter_sp._S23_bc19__testmultiplegenomes.RAST.CDS.746 or Psychrobacter_sp._S23_bc19__testmultiplegenomes.RAST.CDS.606 | -
LPLIPAL1G120: Lysophospholipase L1 (2-acylglycerophosphoglycerol, n-C12:0) | 1-Acyl-sn-glycero-3-phosphoglycerol (n-C12:0) + H2O => laurate + Glycerophosphoglycerol + H+ | cytosol | - | Psychrobacter_sp._S23_bc19__testmultiplegenomes.RAST.CDS.746 or Psychrobacter_sp._S23_bc19__testmultiplegenomes.RAST.CDS.606 | -
GPDDA4: Glycerophosphodiester phosphodiesterase (Glycerophosphoglycerol) | Glycerophosphoglycerol + H2O => Glycerol 3-phosphate + Glycerol + H+ | cytosol | 3.1.4.46 | Psychrobacter_sp._S23_bc19__testmultiplegenomes.RAST.CDS.1574 or Psychrobacter_sp._S23_bc19__testmultiplegenomes.RAST.CDS.2019 or Psychrobacter_sp._S23_bc19__testmultiplegenomes.RAST.CDS.717 | -
LPLIPAL1G140: Lysophospholipase L1 (2-acylglycerophosphoglycerol, n-C14:0) | 1-Acyl-sn-glycero-3-phosphoglycerol (n-C14:0) + H2O => Glycerophosphoglycerol + H+ + tetradecanoate (n-C14:0) | cytosol | - | Psychrobacter_sp._S23_bc19__testmultiplegenomes.RAST.CDS.606 or Psychrobacter_sp._S23_bc19__testmultiplegenomes.RAST.CDS.746 | -
LPLIPAL1G141: Lysophospholipase L1 (2-acylglycerophosphoglycerol, n-C14:1) | 1-Acyl-sn-glycero-3-phosphoglycerol (n-C14:1) + H2O => Glycerophosphoglycerol + H+ + tetradecenoate (n-C14:1) | cytosol | - | Psychrobacter_sp._S23_bc19__testmultiplegenomes.RAST.CDS.746 or Psychrobacter_sp._S23_bc19__testmultiplegenomes.RAST.CDS.606 | -
LPLIPAL1G160: Lysophospholipase L1 (2-acylglycerophosphoglycerol, n-C16:0) | 1-Acyl-sn-glycero-3-phosphoglycerol (n-C16:0) + H2O => Glycerophosphoglycerol + H+ + Hexadecanoate (n-C16:0) | cytosol | - | Psychrobacter_sp._S23_bc19__testmultiplegenomes.RAST.CDS.606 or Psychrobacter_sp._S23_bc19__testmultiplegenomes.RAST.CDS.746 | -
LPLIPAL1G161: Lysophospholipase L1 (2-acylglycerophosphoglycerol, n-C16:1) | 1-Acyl-sn-glycero-3-phosphoglycerol (n-C16:1) + H2O => Glycerophosphoglycerol + H+ + Hexadecenoate (n-C16:1) | cytosol | - | Psychrobacter_sp._S23_bc19__testmultiplegenomes.RAST.CDS.606 or Psychrobacter_sp._S23_bc19__testmultiplegenomes.RAST.CDS.746 | -
LPLIPAL1G180: Lysophospholipase L1 (2-acylglycerophosphoglycerol, n-C18:0) | 1-Acyl-sn-glycero-3-phosphoglycerol (n-C18:0) + H2O => Glycerophosphoglycerol + H+ + octadecanoate (n-C18:0) | cytosol | - | Psychrobacter_sp._S23_bc19__testmultiplegenomes.RAST.CDS.746 or Psychrobacter_sp._S23_bc19__testmultiplegenomes.RAST.CDS.606 | -
LPLIPAL1G181: Lysophospholipase L1 (2-acylglycerophosphoglycerol, n-C18:1) | 1-Acyl-sn-glycero-3-phosphoglycerol (n-C18:1) + H2O => Glycerophosphoglycerol + H+ + octadecenoate (n-C18:1) | cytosol | - | Psychrobacter_sp._S23_bc19__testmultiplegenomes.RAST.CDS.606 or Psychrobacter_sp._S23_bc19__testmultiplegenomes.RAST.CDS.746 | -
LPLIPAL2A120: Lysophospholipase L2 (2-acylglycerophosphotidate, n-C12:0) | 2-dodecanoyl-sn-glycerol 3-phosphate + H2O => laurate + Glycerol 3-phosphate + 2 H+ | cytosol | 3.1.1.5 | Psychrobacter_sp._S23_bc19__testmultiplegenomes.RAST.CDS.746 or Psychrobacter_sp._S23_bc19__testmultiplegenomes.RAST.CDS.606 | -
LPLIPAL2A140: Lysophospholipase L2 (2-acylglycerophosphotidate, n-C14:0) | 2-tetradecanoyl-sn-glycerol 3-phosphate + H2O => Glycerol 3-phosphate + 2 H+ + tetradecanoate (n-C14:0) | cytosol | 3.1.1.5 | Psychrobacter_sp._S23_bc19__testmultiplegenomes.RAST.CDS.746 or Psychrobacter_sp._S23_bc19__testmultiplegenomes.RAST.CDS.606 | -
LPLIPAL2A141: Lysophospholipase L2 (2-acylglycerophosphotidate, n-C14:1) | 2-tetradec-7-enoyl-sn-glycerol 3-phosphate + H2O => Glycerol 3-phosphate + 2 H+ + tetradecenoate (n-C14:1) | cytosol | 3.1.1.5 | Psychrobacter_sp._S23_bc19__testmultiplegenomes.RAST.CDS.746 or Psychrobacter_sp._S23_bc19__testmultiplegenomes.RAST.CDS.606 | -
LPLIPAL2A160: Lysophospholipase L2 (2-acylglycerophosphotidate, n-C16:0) | 2-hexadecanoyl-sn-glycerol 3-phosphate + H2O => Glycerol 3-phosphate + 2 H+ + Hexadecanoate (n-C16:0) | cytosol | 3.1.1.5 | Psychrobacter_sp._S23_bc19__testmultiplegenomes.RAST.CDS.746 or Psychrobacter_sp._S23_bc19__testmultiplegenomes.RAST.CDS.606 | -
LPLIPAL2A161: Lysophospholipase L2 (2-acylglycerophosphotidate, n-C16:1) | 2-hexadec-9-enoyl-sn-glycerol 3-phosphate + H2O => Glycerol 3-phosphate + 2 H+ + Hexadecenoate (n-C16:1) | cytosol | - | Psychrobacter_sp._S23_bc19__testmultiplegenomes.RAST.CDS.746 or Psychrobacter_sp._S23_bc19__testmultiplegenomes.RAST.CDS.606 | -
LPLIPAL2A181: Lysophospholipase L2 (2-acylglycerophosphotidate, n-C18:1) | 2-octadec-11-enoyl-sn-glycerol 3-phosphate + H2O => Glycerol 3-phosphate + 2 H+ + octadecenoate (n-C18:1) | cytosol | - | Psychrobacter_sp._S23_bc19__testmultiplegenomes.RAST.CDS.746 or Psychrobacter_sp._S23_bc19__testmultiplegenomes.RAST.CDS.606 | -
LPLIPAL2E120: Lysophospholipase L2 (2-acylglycerophosphoethanolamine, n-C12:0) | 2-Acyl-sn-glycero-3-phosphoethanolamine (n-C12:0) + H2O => laurate + sn-Glycero-3-phosphoethanolamine + H+ | cytosol | - | Psychrobacter_sp._S23_bc19__testmultiplegenomes.RAST.CDS.606 or Psychrobacter_sp._S23_bc19__testmultiplegenomes.RAST.CDS.746 | -
LPLIPAL2E140: Lysophospholipase L2 (2-acylglycerophosphoethanolamine, n-C14:0) | 2-Acyl-sn-glycero-3-phosphoethanolamine (n-C14:0) + H2O => sn-Glycero-3-phosphoethanolamine + H+ + tetradecanoate (n-C14:0) | cytosol | - | Psychrobacter_sp._S23_bc19__testmultiplegenomes.RAST.CDS.606 or Psychrobacter_sp._S23_bc19__testmultiplegenomes.RAST.CDS.746 | -
LPLIPAL2E141: Lysophospholipase L2 (2-acylglycerophosphoethanolamine, n-C14:1) | 2-Acyl-sn-glycero-3-phosphoethanolamine (n-C14:1) + H2O => sn-Glycero-3-phosphoethanolamine + H+ + tetradecenoate (n-C14:1) | cytosol | - | Psychrobacter_sp._S23_bc19__testmultiplegenomes.RAST.CDS.606 or Psychrobacter_sp._S23_bc19__testmultiplegenomes.RAST.CDS.746 | -
LPLIPAL2E160: Lysophospholipase L2 (2-acylglycerophosphoethanolamine, n-C16:0) | 2-Acyl-sn-glycero-3-phosphoethanolamine (n-C16:0) + H2O => sn-Glycero-3-phosphoethanolamine + H+ + Hexadecanoate (n-C16:0) | cytosol | 3.1.1.5 | Psychrobacter_sp._S23_bc19__testmultiplegenomes.RAST.CDS.606 or Psychrobacter_sp._S23_bc19__testmultiplegenomes.RAST.CDS.746 | -
LPLIPAL2E161: Lysophospholipase L2 (2-acylglycerophosphoethanolamine, n-C16:1) | 2-Acyl-sn-glycero-3-phosphoethanolamine (n-C16:1) + H2O => sn-Glycero-3-phosphoethanolamine + H+ + Hexadecenoate (n-C16:1) | cytosol | - | Psychrobacter_sp._S23_bc19__testmultiplegenomes.RAST.CDS.606 or Psychrobacter_sp._S23_bc19__testmultiplegenomes.RAST.CDS.746 | -
LPLIPAL2E180: Lysophospholipase L2 (2-acylglycerophosphoethanolamine, n-C18:0) | 2-Acyl-sn-glycero-3-phosphoethanolamine (n-C18:0) + H2O => sn-Glycero-3-phosphoethanolamine + H+ + octadecanoate (n-C18:0) | cytosol | 3.1.1.5 | Psychrobacter_sp._S23_bc19__testmultiplegenomes.RAST.CDS.606 or Psychrobacter_sp._S23_bc19__testmultiplegenomes.RAST.CDS.746 | -
LPLIPAL2E181: Lysophospholipase L2 (2-acylglycerophosphoethanolamine, n-C18:1) | 2-Acyl-sn-glycero-3-phosphoethanolamine (n-C18:1) + H2O => sn-Glycero-3-phosphoethanolamine + H+ + octadecenoate (n-C18:1) | cytosol | - | Psychrobacter_sp._S23_bc19__testmultiplegenomes.RAST.CDS.606 or Psychrobacter_sp._S23_bc19__testmultiplegenomes.RAST.CDS.746 | -
LPLIPAL2G120: Lysophospholipase L2 (2-acylglycerophosphoglycerol, n-C12:0) | 2-Acyl-sn-glycero-3-phosphoglycerol (n-C12:0) + H2O => laurate + Glycerophosphoglycerol + H+ | cytosol | - | Psychrobacter_sp._S23_bc19__testmultiplegenomes.RAST.CDS.746 or Psychrobacter_sp._S23_bc19__testmultiplegenomes.RAST.CDS.606 | -
LPLIPAL2G140: Lysophospholipase L2 (2-acylglycerophosphoglycerol, n-C14:0) | 2-Acyl-sn-glycero-3-phosphoglycerol (n-C14:0) + H2O => Glycerophosphoglycerol + H+ + tetradecanoate (n-C14:0) | cytosol | - | Psychrobacter_sp._S23_bc19__testmultiplegenomes.RAST.CDS.606 or Psychrobacter_sp._S23_bc19__testmultiplegenomes.RAST.CDS.746 | -
LPLIPAL2G141: Lysophospholipase L2 (2-acylglycerophosphoglycerol, n-C14:1) | 2-Acyl-sn-glycero-3-phosphoglycerol (n-C14:1) + H2O => Glycerophosphoglycerol + H+ + tetradecenoate (n-C14:1) | cytosol | - | Psychrobacter_sp._S23_bc19__testmultiplegenomes.RAST.CDS.746 or Psychrobacter_sp._S23_bc19__testmultiplegenomes.RAST.CDS.606 | -
LPLIPAL2G160: Lysophospholipase L2 (2-acylglycerophosphoglycerol, n-C16:0) | 2-Acyl-sn-glycero-3-phosphoglycerol (n-C16:0) + H2O => Glycerophosphoglycerol + H+ + Hexadecanoate (n-C16:0) | cytosol | - | Psychrobacter_sp._S23_bc19__testmultiplegenomes.RAST.CDS.746 or Psychrobacter_sp._S23_bc19__testmultiplegenomes.RAST.CDS.606 | -
LPLIPAL2G161: Lysophospholipase L2 (2-acylglycerophosphoglycerol, n-C16:1) | 2-Acyl-sn-glycero-3-phosphoglycerol (n-C16:1) + H2O => Glycerophosphoglycerol + H+ + Hexadecenoate (n-C16:1) | cytosol | - | Psychrobacter_sp._S23_bc19__testmultiplegenomes.RAST.CDS.746 or Psychrobacter_sp._S23_bc19__testmultiplegenomes.RAST.CDS.606 | -
LPLIPAL2G180: Lysophospholipase L2 (2-acylglycerophosphoglycerol, n-C18:0) | 2-Acyl-sn-glycero-3-phosphoglycerol (n-C18:0) + H2O => Glycerophosphoglycerol + H+ + octadecanoate (n-C18:0) | cytosol | - | Psychrobacter_sp._S23_bc19__testmultiplegenomes.RAST.CDS.606 or Psychrobacter_sp._S23_bc19__testmultiplegenomes.RAST.CDS.746 | -
LPLIPAL2G181: Lysophospholipase L2 (2-acylglycerophosphoglycerol, n-C18:1) | 2-Acyl-sn-glycero-3-phosphoglycerol (n-C18:1) + H2O => Glycerophosphoglycerol + H+ + octadecenoate (n-C18:1) | cytosol | - | Psychrobacter_sp._S23_bc19__testmultiplegenomes.RAST.CDS.746 or Psychrobacter_sp._S23_bc19__testmultiplegenomes.RAST.CDS.606 | -
MALACPS: Malonyl-ACP synthase | Acetoacetyl-ACP + CO2 + CoA => Acetyl-CoA + H+ + Malonyl-[acyl-carrier protein] | cytosol | - | Psychrobacter_sp._S23_bc19__testmultiplegenomes.RAST.CDS.1393 | -